A KEGG organism pathway
Organism: Ketogulonicigenium vulgare WSH-001 (Prokaryotes > Bacteria > Alphaproteobacteria > Ketogulonicigenium)
Derived from the reference map by orthology, which does not show that the pathway is active here.

[Reaction sequence 1 (genes listed for only part of it)]
(1) Malonyl-[acyl-carrier protein] => Malonyl-[acp] methyl ester. Reaction R09543. No gene is listed for this step.
(2) Malonyl-[acp] methyl ester => 3-Ketoglutaryl-[acp] methyl ester. Malonyl-[acp] methyl ester + Malonyl-[acyl-carrier protein] <=> 3-Ketoglutaryl-[acp] methyl ester + CO2 + Acyl-carrier protein (R10115, EC 2.3.1.179, 2.3.1.41). Catalysed by 3-oxoacyl-[acyl-carrier-protein] synthase I: fabB (KVU_2445); 3-oxoacyl-[acyl-carrier-protein] synthase II: fabF (KVU_0647).
(3) 3-Ketoglutaryl-[acp] methyl ester => 3-Hydroxyglutaryl-[acp] methyl ester. 3-Ketoglutaryl-[acp] methyl ester + NADPH + H+ <=> 3-Hydroxyglutaryl-[acp] methyl ester + NADP+ (R10116, EC 1.1.1.100). Catalysed by 3-oxoacyl-[acyl-carrier protein] reductase: fabG (KVU_0644), KVU_1310, KVU_2131.
(4) 3-Hydroxyglutaryl-[acp] methyl ester => Enoylglutaryl-[acp] methyl ester. 3-Hydroxyglutaryl-[acp] methyl ester <=> Enoylglutaryl-[acp] methyl ester + H2O (R10117, EC 4.2.1.59). Catalysed by 3-hydroxyacyl-[acyl-carrier-protein] dehydratase: fabZ (KVU_1042).
(5) Enoylglutaryl-[acp] methyl ester => Glutaryl-[acp] methyl ester. Enoylglutaryl-[acp] methyl ester + NADPH + H+ <=> Glutaryl-[acp] methyl ester + NADP+ (R10118, EC 1.3.1.10). Catalysed by enoyl-[acyl-carrier protein] reductase I: fabI-2 (KVU_0617), fabI-3 (KVU_2444).
(6) Glutaryl-[acp] methyl ester => 3-Ketopimeloyl-[acp] methyl ester. Glutaryl-[acp] methyl ester + Malonyl-[acyl-carrier protein] <=> 3-Ketopimeloyl-[acp] methyl ester + CO2 + Acyl-carrier protein (R10119, EC 2.3.1.179, 2.3.1.41). Catalysed by 3-oxoacyl-[acyl-carrier-protein] synthase I: fabB; 3-oxoacyl-[acyl-carrier-protein] synthase II: fabF.
(7) 3-Ketopimeloyl-[acp] methyl ester => 3-Hydroxypimeloyl-[acp] methyl ester. 3-Ketopimeloyl-[acp] methyl ester + NADPH + H+ <=> 3-Hydroxypimeloyl-[acp] methyl ester + NADP+ (R10120, EC 1.1.1.100). Catalysed by 3-oxoacyl-[acyl-carrier protein] reductase: fabG, KVU_1310, KVU_2131.
(8) 3-Hydroxypimeloyl-[acp] methyl ester => Enoylpimeloyl-[acp] methyl ester. 3-Hydroxypimeloyl-[acp] methyl ester <=> Enoylpimeloyl-[acp] methyl ester + H2O (R10121, EC 4.2.1.59). Catalysed by 3-hydroxyacyl-[acyl-carrier-protein] dehydratase: fabZ.
(9) Enoylpimeloyl-[acp] methyl ester => Pimeloyl-[acyl-carrier protein] methyl ester. Enoylpimeloyl-[acp] methyl ester + NADPH + H+ <=> Pimeloyl-[acyl-carrier protein] methyl ester + NADP+ (R10122, EC 1.3.1.10). Catalysed by enoyl-[acyl-carrier protein] reductase I: fabI-2, fabI-3.
(10) Pimeloyl-[acyl-carrier protein] methyl ester => Pimeloyl-[acyl-carrier protein]. Reaction R09725. No gene is listed for this step.

[Further reactions]
* Biotin => Biotinyl-5'-AMP. ATP + Biotin <=> Diphosphate + Biotinyl-5'-AMP (R01074, EC 6.3.4.15). Catalysed by BirA family transcriptional regulator, biotin operon repressor / biotin---[acetyl-CoA-carboxylase] ligase: KVU_1809.
* Biotinyl-5'-AMP => Holo-[carboxylase]. Biotinyl-5'-AMP + Apo-[carboxylase] <=> AMP + Holo-[carboxylase] (R05145, EC 6.3.4.15). Catalysed by BirA family transcriptional regulator, biotin operon repressor / biotin---[acetyl-CoA-carboxylase] ligase: KVU_1809.

This pathway is Biotin metabolism - Ketogulonicigenium vulgare WSH-001.
KEGG pathway kvl00780
Class: Metabolism > Metabolism of cofactors and vitamins
